A KEGG organism pathway
Organism: Pelodictyon luteolum (Prokaryotes > Bacteria > Chlorobiota > Pelodictyon) (part 3 of 6)
Projected from a reference pathway through KEGG orthologs, so not all of it need apply to this organism.

## Reaction sequence 37 (genes listed for only part of it)
Step 12: Dihydrofolate <=> Tetrahydrofolate. Reaction R00936 or R00939. No gene is listed for this step.

## Reaction sequence 38 (genes listed for only part of it)
Step 1: 5-Phospho-alpha-D-ribose 1-diphosphate + L-Glutamine <=> 5-Phosphoribosylamine. 5-Phosphoribosylamine + Diphosphate + L-Glutamate <=> L-Glutamine + 5-Phospho-alpha-D-ribose 1-diphosphate + H2O (R01072, EC 2.4.2.14). Catalysed by amidophosphoribosyltransferase: Plut_0425.
Step 2: 5-Phosphoribosylamine <=> 5'-Phosphoribosylglycinamide. ATP + 5-Phosphoribosylamine + Glycine <=> ADP + Orthophosphate + 5'-Phosphoribosylglycinamide (R04144, EC 6.3.4.13). Catalysed by phosphoribosylamine---glycine ligase: Plut_1653.
Step 3: 5'-Phosphoribosylglycinamide <=> 5'-Phosphoribosyl-N-formylglycinamide. 10-Formyltetrahydrofolate + 5'-Phosphoribosylglycinamide <=> Tetrahydrofolate + 5'-Phosphoribosyl-N-formylglycinamide (R04325, EC 2.1.2.2). Catalysed by phosphoribosylglycinamide formyltransferase 1: Plut_0431.
Step 4: 5'-Phosphoribosyl-N-formylglycinamide <=> 2-(Formamido)-N1-(5'-phosphoribosyl)acetamidine. ATP + 5'-Phosphoribosyl-N-formylglycinamide + L-Glutamine + H2O <=> ADP + Orthophosphate + 2-(Formamido)-N1-(5'-phosphoribosyl)acetamidine + L-Glutamate (R04463, EC 6.3.5.3). Catalysed by phosphoribosylformylglycinamidine synthase subunit PurS: Plut_1326; phosphoribosylformylglycinamidine synthase subunit PurQ / glutaminase: Plut_1325; phosphoribosylformylglycinamidine synthase subunit PurL: Plut_1089.
Step 5: 2-(Formamido)-N1-(5'-phosphoribosyl)acetamidine <=> Aminoimidazole ribotide. ATP + 2-(Formamido)-N1-(5'-phosphoribosyl)acetamidine <=> ADP + Orthophosphate + Aminoimidazole ribotide (R04208, EC 6.3.3.1). Catalysed by phosphoribosylformylglycinamidine cyclo-ligase: Plut_2059.
Step 6: Aminoimidazole ribotide <=> 5-Carboxyamino-1-(5-phospho-D-ribosyl)imidazole. Reaction R07404. No gene is listed for this step.
Step 7: 5-Carboxyamino-1-(5-phospho-D-ribosyl)imidazole <=> 1-(5-Phospho-D-ribosyl)-5-amino-4-imidazolecarboxylate (R07405, EC 5.4.99.18). Catalysed by 5-(carboxyamino)imidazole ribonucleotide mutase: Plut_1580.
Step 8: 1-(5-Phospho-D-ribosyl)-5-amino-4-imidazolecarboxylate <=> 1-(5'-Phosphoribosyl)-5-amino-4-(N-succinocarboxamide)-imidazole. ATP + 1-(5-Phospho-D-ribosyl)-5-amino-4-imidazolecarboxylate + L-Aspartate <=> ADP + Orthophosphate + 1-(5'-Phosphoribosyl)-5-amino-4-(N-succinocarboxamide)-imidazole (R04591, EC 6.3.2.6). Catalysed by phosphoribosylaminoimidazole-succinocarboxamide synthase: Plut_1194.
Step 9: 1-(5'-Phosphoribosyl)-5-amino-4-(N-succinocarboxamide)-imidazole <=> 1-(5'-Phosphoribosyl)-5-amino-4-imidazolecarboxamide. 1-(5'-Phosphoribosyl)-5-amino-4-(N-succinocarboxamide)-imidazole <=> Fumarate + 1-(5'-Phosphoribosyl)-5-amino-4-imidazolecarboxamide (R04559, EC 4.3.2.2). Catalysed by adenylosuccinate lyase: Plut_1152.
Step 10: 1-(5'-Phosphoribosyl)-5-amino-4-imidazolecarboxamide <=> 1-(5'-Phosphoribosyl)-5-formamido-4-imidazolecarboxamide. 10-Formyltetrahydrofolate + 1-(5'-Phosphoribosyl)-5-amino-4-imidazolecarboxamide <=> Tetrahydrofolate + 1-(5'-Phosphoribosyl)-5-formamido-4-imidazolecarboxamide (R04560, EC 2.1.2.3). Catalysed by phosphoribosylaminoimidazolecarboxamide formyltransferase / IMP cyclohydrolase: Plut_0432.
Step 11: 1-(5'-Phosphoribosyl)-5-formamido-4-imidazolecarboxamide <=> IMP. IMP + H2O <=> 1-(5'-Phosphoribosyl)-5-formamido-4-imidazolecarboxamide (R01127, EC 3.5.4.10). Catalysed by phosphoribosylaminoimidazolecarboxamide formyltransferase / IMP cyclohydrolase: Plut_0432.

## Reaction sequence 39 (genes listed for only part of it)
Step 1: Geranylgeranyl diphosphate <=> Prephytoene diphosphate. 2 Geranylgeranyl diphosphate <=> Diphosphate + Prephytoene diphosphate (R02065, EC 2.5.1.32). Catalysed by 15-cis-phytoene synthase: Plut_1356.
Step 2: Prephytoene diphosphate <=> 15-cis-Phytoene. Prephytoene diphosphate <=> Diphosphate + 15-cis-Phytoene (R04218, EC 2.5.1.32). Catalysed by 15-cis-phytoene synthase: Plut_1356.
Step 3: 15-cis-Phytoene <=> 15,9'-dicis-Phytofluene. 15-cis-Phytoene + Plastoquinone <=> 15,9'-dicis-Phytofluene + Plastoquinol (R09653, EC 1.3.5.5). Catalysed by 15-cis-phytoene desaturase: Plut_1283.
Step 4: 15,9'-dicis-Phytofluene <=> 9,15,9'-tricis-zeta-Carotene. 15,9'-dicis-Phytofluene + Plastoquinone <=> 9,15,9'-tricis-zeta-Carotene + Plastoquinol (R09654, EC 1.3.5.5). Catalysed by 15-cis-phytoene desaturase: Plut_1283.
Step 5: 9,15,9'-tricis-zeta-Carotene <=> 9,9'-dicis-zeta-Carotene. Reaction R09655. No gene is listed for this step.
Step 6: 9,9'-dicis-zeta-Carotene <=> 7,9,9'-tricis-Neurosporene. 9,9'-dicis-zeta-Carotene + Quinone <=> 7,9,9'-tricis-Neurosporene + Hydroquinone (R09656, EC 1.3.5.6). Catalysed by zeta-carotene desaturase: Plut_1415.
Step 7: 7,9,9'-tricis-Neurosporene <=> 7,9,7',9'-tetracis-Lycopene. 7,9,9'-tricis-Neurosporene + Quinone <=> 7,9,7',9'-tetracis-Lycopene + Hydroquinone (R09658, EC 1.3.5.6). Catalysed by zeta-carotene desaturase: Plut_1415.
Step 8: 7,9,7',9'-tetracis-Lycopene <=> Lycopene (R07512, EC 5.2.1.13). Catalysed by prolycopene isomerase: Plut_0626.
Step 9: From the product of step 2: 15-cis-Phytoene <=> all-trans-Phytofluene. Reaction R09692. No gene is listed for this step.
Step 10: all-trans-Phytofluene <=> all-trans-zeta-Carotene. all-trans-Phytofluene + Acceptor <=> all-trans-zeta-Carotene + Reduced acceptor (R04787, EC 1.3.5.5). Catalysed by 15-cis-phytoene desaturase: Plut_1283.
Step 11: all-trans-zeta-Carotene <=> all-trans-Neurosporene. all-trans-zeta-Carotene + Reduced acceptor + Oxygen <=> all-trans-Neurosporene + 2 H2O + Acceptor (R04798, EC 1.3.5.6). Catalysed by zeta-carotene desaturase: Plut_1415.
Step 12: all-trans-Neurosporene <=> Lycopene. all-trans-Neurosporene + Reduced acceptor + Oxygen <=> Lycopene + Acceptor + 2 H2O (R04800, EC 1.3.5.6). Catalysed by zeta-carotene desaturase: Plut_1415.

## Reaction sequence 40 (genes listed for only part of it)
Step 1: 5-Phospho-alpha-D-ribose 1-diphosphate <=> 1-(5-Phospho-D-ribosyl)-ATP. 1-(5-Phospho-D-ribosyl)-ATP + Diphosphate <=> ATP + 5-Phospho-alpha-D-ribose 1-diphosphate (R01071, EC 2.4.2.17). Catalysed by ATP phosphoribosyltransferase: Plut_0241.
Step 2: 1-(5-Phospho-D-ribosyl)-ATP <=> Phosphoribosyl-AMP. Reaction R04035. No gene is listed for this step.
Step 3: Phosphoribosyl-AMP <=> 5-(5-Phospho-D-ribosylaminoformimino)-1-(5-phosphoribosyl)-imidazole-4-carboxamide. Phosphoribosyl-AMP + H2O <=> 5-(5-Phospho-D-ribosylaminoformimino)-1-(5-phosphoribosyl)-imidazole-4-carboxamide (R04037, EC 3.5.4.19). Catalysed by phosphoribosyl-AMP cyclohydrolase: Plut_1696.
Step 4: 5-(5-Phospho-D-ribosylaminoformimino)-1-(5-phosphoribosyl)-imidazole-4-carboxamide <=> N-(5'-Phospho-D-1'-ribulosylformimino)-5-amino-1-(5''-phospho-D-ribosyl)-4-imidazolecarboxamide (R04640, EC 5.3.1.16). Catalysed by phosphoribosylformimino-5-aminoimidazole carboxamide ribotide isomerase: Plut_1690.
Step 5: N-(5'-Phospho-D-1'-ribulosylformimino)-5-amino-1-(5''-phospho-D-ribosyl)-4-imidazolecarboxamide <=> D-erythro-1-(Imidazol-4-yl)glycerol 3-phosphate. N-(5'-Phospho-D-1'-ribulosylformimino)-5-amino-1-(5''-phospho-D-ribosyl)-4-imidazolecarboxamide + L-Glutamine <=> D-erythro-1-(Imidazol-4-yl)glycerol 3-phosphate + 1-(5'-Phosphoribosyl)-5-amino-4-imidazolecarboxamide + L-Glutamate (R04558, EC 4.3.2.10). Catalysed by imidazole glycerol-phosphate synthase subunit HisF: Plut_1518; imidazole glycerol-phosphate synthase subunit HisH: Plut_1691.
Step 6: D-erythro-1-(Imidazol-4-yl)glycerol 3-phosphate <=> 3-(Imidazol-4-yl)-2-oxopropyl phosphate. D-erythro-1-(Imidazol-4-yl)glycerol 3-phosphate <=> 3-(Imidazol-4-yl)-2-oxopropyl phosphate + H2O (R03457, EC 4.2.1.19). Catalysed by imidazoleglycerol-phosphate dehydratase: Plut_0718.
Step 7: 3-(Imidazol-4-yl)-2-oxopropyl phosphate <=> L-Histidinol phosphate. L-Histidinol phosphate + 2-Oxoglutarate <=> 3-(Imidazol-4-yl)-2-oxopropyl phosphate + L-Glutamate (R03243, EC 2.6.1.9). Catalysed by histidinol-phosphate aminotransferase: Plut_1206.
Step 8: L-Histidinol phosphate <=> L-Histidinol. L-Histidinol phosphate + H2O <=> L-Histidinol + Orthophosphate (R03013, EC 3.1.3.15). Catalysed by histidinol-phosphatase: Plut_1430.
Step 9: L-Histidinol <=> L-Histidinal. L-Histidinol + NAD+ <=> L-Histidinal + NADH + H+ (R03012, EC 1.1.1.23). Catalysed by histidinol dehydrogenase: Plut_0554.
Step 10: L-Histidinal <=> L-Histidine. L-Histidinal + H2O + NAD+ <=> L-Histidine + NADH + H+ (R01163, EC 1.1.1.23). Catalysed by histidinol dehydrogenase: Plut_0554.

## Reaction sequence 41 (genes listed for only part of it)
Step 1: UDP-N-acetyl-alpha-D-glucosamine <=> UDP-3-O-(3-hydroxytetradecanoyl)-N-acetylglucosamine. (3R)-3-Hydroxytetradecanoyl-[acyl-carrier protein] + UDP-N-acetyl-alpha-D-glucosamine <=> Acyl-carrier protein + UDP-3-O-(3-hydroxytetradecanoyl)-N-acetylglucosamine (R04567, EC 2.3.1.129). Catalysed by UDP-N-acetylglucosamine acyltransferase: Plut_0224.
Step 2: UDP-3-O-(3-hydroxytetradecanoyl)-N-acetylglucosamine <=> UDP-3-O-(3-hydroxytetradecanoyl)-D-glucosamine. UDP-3-O-(3-hydroxytetradecanoyl)-N-acetylglucosamine + H2O <=> UDP-3-O-(3-hydroxytetradecanoyl)-D-glucosamine + Acetate (R04587, EC 3.5.1.108). Catalysed by UDP-3-O-[3-hydroxymyristoyl] N-acetylglucosamine deacetylase / 3-hydroxyacyl-[acyl-carrier-protein] dehydratase: Plut_1640.
Step 3: UDP-3-O-(3-hydroxytetradecanoyl)-D-glucosamine <=> UDP-2,3-bis(3-hydroxytetradecanoyl)glucosamine. UDP-3-O-(3-hydroxytetradecanoyl)-D-glucosamine + (3R)-3-Hydroxytetradecanoyl-[acyl-carrier protein] <=> UDP-2,3-bis(3-hydroxytetradecanoyl)glucosamine + Acyl-carrier protein (R04550, EC 2.3.1.191). Catalysed by UDP-3-O-[3-hydroxymyristoyl] glucosamine N-acyltransferase: Plut_1340.
Step 4: UDP-2,3-bis(3-hydroxytetradecanoyl)glucosamine <=> Lipid X. UDP-2,3-bis(3-hydroxytetradecanoyl)glucosamine + H2O <=> UMP + Lipid X (R04549, EC 3.6.1.54). Catalysed by UDP-2,3-diacylglucosamine hydrolase: Plut_0240.
Step 5: UDP-2,3-bis(3-hydroxytetradecanoyl)glucosamine + Lipid X <=> Lipid A disaccharide. UDP-2,3-bis(3-hydroxytetradecanoyl)glucosamine + Lipid X <=> UDP + Lipid A disaccharide (R04606, EC 2.4.1.182). Catalysed by lipid-A-disaccharide synthase: Plut_1739.
Step 6: Lipid A disaccharide <=> 2,3,2'3'-Tetrakis(3-hydroxytetradecanoyl)-D-glucosaminyl-1,6-beta-D-glucosamine 1,4'-bisphosphate. ATP + Lipid A disaccharide <=> ADP + 2,3,2'3'-Tetrakis(3-hydroxytetradecanoyl)-D-glucosaminyl-1,6-beta-D-glucosamine 1,4'-bisphosphate (R04657, EC 2.7.1.130). Catalysed by tetraacyldisaccharide 4'-kinase: Plut_1655.
Step 7: 2,3,2'3'-Tetrakis(3-hydroxytetradecanoyl)-D-glucosaminyl-1,6-beta-D-glucosamine 1,4'-bisphosphate <=> 3-Deoxy-D-manno-octulosonyl-lipid IV(A). 2,3,2'3'-Tetrakis(3-hydroxytetradecanoyl)-D-glucosaminyl-1,6-beta-D-glucosamine 1,4'-bisphosphate + CMP-3-deoxy-D-manno-octulosonate <=> 3-Deoxy-D-manno-octulosonyl-lipid IV(A) + CMP (R04658, EC 2.4.99.12). Catalysed by 3-deoxy-D-manno-octulosonic-acid transferase: Plut_0586.
Step 8: 3-Deoxy-D-manno-octulosonyl-lipid IV(A) <=> KDO2-lipid IVA. 3-Deoxy-D-manno-octulosonyl-lipid IV(A) + CMP-3-deoxy-D-manno-octulosonate <=> KDO2-lipid IVA + CMP (R05074, EC 2.4.99.13). Catalysed by 3-deoxy-D-manno-octulosonic-acid transferase: Plut_0586.
Step 9: KDO2-lipid IVA <=> Lauroyl-KDO2-lipid IV(A). Dodecanoyl-[acyl-carrier protein] + KDO2-lipid IVA <=> Lauroyl-KDO2-lipid IV(A) + Acyl-carrier protein (R05146, EC 2.3.1.241). Catalysed by Kdo2-lipid IVA lauroyltransferase/acyltransferase: Plut_1802.
Step 10: Lauroyl-KDO2-lipid IV(A) <=> KDO2-lipid A. Reaction R05075. No gene is listed for this step.

## Reaction sequence 42 (genes listed for only part of it)
Step 1: alpha-D-Glucose <=> alpha-D-Glucose 6-phosphate. ATP + alpha-D-Glucose <=> ADP + alpha-D-Glucose 6-phosphate (R01786, EC 2.7.1.2). Catalysed by glucokinase: Plut_0225.
Step 2: alpha-D-Glucose 6-phosphate <=> D-Fructose 6-phosphate. Reaction R13199 (Plut_1161), as in step 9 of reaction sequence 4.
Step 3: D-Fructose 6-phosphate <=> D-Fructose 1,6-bisphosphate. ATP + D-Fructose 6-phosphate <=> ADP + D-Fructose 1,6-bisphosphate (R00756, EC 2.7.1.11). Catalysed by 6-phosphofructokinase 1: Plut_1600, Plut_2022.
Step 4: D-Fructose 1,6-bisphosphate <=> Glycerone phosphate + D-Glyceraldehyde 3-phosphate. Reaction R01068 (Plut_0519, Plut_1021), as in step 7 of reaction sequence 6.
Step 5: Glycerone phosphate <=> D-Glyceraldehyde 3-phosphate. Reaction R01015 (Plut_1464), as in step 6 of reaction sequence 6.
Step 6: D-Glyceraldehyde 3-phosphate <=> 3-Phospho-D-glyceroyl phosphate. Reaction R01061 (Plut_1485), as in step 5 of reaction sequence 6.
Step 7: 3-Phospho-D-glyceroyl phosphate <=> 3-Phospho-D-glycerate. Reaction R01512 (Plut_2123), as in step 4 of reaction sequence 6.
Step 8: 3-Phospho-D-glycerate <=> 2-Phospho-D-glycerate. Reaction R01518 (Plut_0501), as in step 3 of reaction sequence 6.
Step 9: 2-Phospho-D-glycerate <=> Phosphoenolpyruvate. Reaction R00658 (Plut_1972), as in step 2 of reaction sequence 6.
Step 10: Phosphoenolpyruvate <=> Pyruvate. Reaction R00200. No gene is listed for this step.

## Reaction sequence 43 (genes listed for only part of it)
Step 1: L-Aspartate <=> 4-Phospho-L-aspartate. Reaction R00480 (Plut_2060, Plut_1983), as in step 1 of reaction sequence 11.
Step 2: 4-Phospho-L-aspartate <=> L-Aspartate 4-semialdehyde. Reaction R02291 (Plut_0277), as in step 2 of reaction sequence 11.
Step 3: L-Aspartate 4-semialdehyde <=> (2S,4S)-4-Hydroxy-2,3,4,5-tetrahydrodipicolinate. L-Aspartate 4-semialdehyde + Pyruvate <=> (2S,4S)-4-Hydroxy-2,3,4,5-tetrahydrodipicolinate + H2O (R10147, EC 4.3.3.7). Catalysed by 4-hydroxy-tetrahydrodipicolinate synthase: Plut_1613.
Step 4: (2S,4S)-4-Hydroxy-2,3,4,5-tetrahydrodipicolinate <=> 2,3,4,5-Tetrahydrodipicolinate. 2,3,4,5-Tetrahydrodipicolinate + NAD+ + H2O <=> (2S,4S)-4-Hydroxy-2,3,4,5-tetrahydrodipicolinate + NADH + H+ (R04198, EC 1.17.1.8). Catalysed by 4-hydroxy-tetrahydrodipicolinate reductase: Plut_0324. Alternatively: 2,3,4,5-Tetrahydrodipicolinate + NADP+ + H2O <=> (2S,4S)-4-Hydroxy-2,3,4,5-tetrahydrodipicolinate + NADPH + H+ (R04199, EC 1.17.1.8). Catalysed by 4-hydroxy-tetrahydrodipicolinate reductase: Plut_0324.
Step 5: 2,3,4,5-Tetrahydrodipicolinate <=> N-Succinyl-2-L-amino-6-oxoheptanedioate. Succinyl-CoA + 2,3,4,5-Tetrahydrodipicolinate + H2O <=> CoA + N-Succinyl-2-L-amino-6-oxoheptanedioate (R04365, EC 2.3.1.117). Catalysed by 2,3,4,5-tetrahydropyridine-2,6-dicarboxylate N-succinyltransferase: Plut_0013.
Step 6: N-Succinyl-2-L-amino-6-oxoheptanedioate <=> N-Succinyl-LL-2,6-diaminoheptanedioate. N-Succinyl-LL-2,6-diaminoheptanedioate + 2-Oxoglutarate <=> N-Succinyl-2-L-amino-6-oxoheptanedioate + L-Glutamate (R04475, EC 2.6.1.17). Catalysed by acetylornithine/N-succinyldiaminopimelate aminotransferase: Plut_1583.
Step 7: N-Succinyl-LL-2,6-diaminoheptanedioate <=> LL-2,6-Diaminoheptanedioate. Reaction R02734. No gene is listed for this step.
Step 8: LL-2,6-Diaminoheptanedioate <=> meso-2,6-Diaminoheptanedioate (R02735, EC 5.1.1.7). Catalysed by diaminopimelate epimerase: Plut_1977.
Step 9: meso-2,6-Diaminoheptanedioate <=> L-Lysine. meso-2,6-Diaminoheptanedioate <=> L-Lysine + CO2 (R00451, EC 4.1.1.20). Catalysed by diaminopimelate decarboxylase: Plut_1348.

## Reaction sequence 44 (genes listed for only part of it)
Step 1: L-Glutamate <=> L-Glutamyl-tRNA(Glu). tRNA(Glu) + L-Glutamate + ATP <=> L-Glutamyl-tRNA(Glu) + Diphosphate + AMP (R05578, EC 6.1.1.17). Catalysed by glutamyl-tRNA synthetase: Plut_1721.
Step 2: L-Glutamyl-tRNA(Glu) <=> (S)-4-Amino-5-oxopentanoate. L-Glutamyl-tRNA(Glu) + NADPH + H+ <=> (S)-4-Amino-5-oxopentanoate + tRNA(Glu) + NADP+ (R04109, EC 1.2.1.70). Catalysed by glutamyl-tRNA reductase: Plut_1426.
Step 3: (S)-4-Amino-5-oxopentanoate <=> 5-Aminolevulinate. 5-Aminolevulinate <=> (S)-4-Amino-5-oxopentanoate (R02272, EC 5.4.3.8). Catalysed by glutamate-1-semialdehyde 2,1-aminomutase: Plut_2038.
Step 4: 5-Aminolevulinate <=> Porphobilinogen. 2 5-Aminolevulinate <=> Porphobilinogen + 2 H2O (R00036, EC 4.2.1.24). Catalysed by porphobilinogen synthase: Plut_1435.
Step 5: Porphobilinogen <=> Hydroxymethylbilane. 4 Porphobilinogen + H2O <=> Hydroxymethylbilane + 4 Ammonia (R00084, EC 2.5.1.61). Catalysed by hydroxymethylbilane synthase: Plut_1427.
Step 6: Hydroxymethylbilane <=> Uroporphyrinogen III. Hydroxymethylbilane <=> Uroporphyrinogen III + H2O (R03165, EC 4.2.1.75). Catalysed by uroporphyrinogen-III synthase: Plut_1428; uroporphyrinogen III methyltransferase / synthase: Plut_0050.
Step 7: Uroporphyrinogen III <=> Coproporphyrinogen III. Uroporphyrinogen III <=> Coproporphyrinogen III + 4 CO2 (R03197, EC 4.1.1.37). Catalysed by uroporphyrinogen decarboxylase: Plut_1992.
Step 8: Coproporphyrinogen III <=> Protoporphyrinogen IX. Coproporphyrinogen III + 2 S-Adenosyl-L-methionine <=> Protoporphyrinogen IX + 2 CO2 + 2 L-Methionine + 2 5'-Deoxyadenosine (R06895, EC 1.3.98.3). Catalysed by oxygen-independent coproporphyrinogen III oxidase: Plut_1579.
Step 9: Protoporphyrinogen IX <=> Protoporphyrin. Protoporphyrinogen IX + 3 Oxygen <=> Protoporphyrin + 3 Hydrogen peroxide (R03222, EC 1.3.3.4). Catalysed by protoporphyrinogen/coproporphyrinogen III oxidase: Plut_0291.
Step 10: Protoporphyrin <=> Heme. Reaction R00310. No gene is listed for this step.

## Reaction sequence 45 (genes listed for only part of it)
Step 1: Cob(II)yrinate a,c diamide <=> Adenosyl cobyrinate a,c diamide. 2 ATP + 2 Cob(II)yrinate a,c diamide + [Reduced NADPH---hemoprotein reductase] <=> 2 Triphosphate + 2 Adenosyl cobyrinate a,c diamide + [Oxidized NADPH---hemoprotein reductase] (R12184, EC 2.5.1.17). Catalysed by cob(I)alamin adenosyltransferase: Plut_1137.
Step 2: Adenosyl cobyrinate a,c diamide <=> Adenosyl cobyrinate hexaamide. Adenosyl cobyrinate a,c diamide + 4 L-Glutamine + 4 ATP + 4 H2O <=> Adenosyl cobyrinate hexaamide + 4 L-Glutamate + 4 Orthophosphate + 4 ADP (R05225, EC 6.3.5.10). Catalysed by adenosylcobyric acid synthase: Plut_1140.
Step 3: Adenosyl cobyrinate hexaamide <=> Adenosyl cobinamide. ATP + Adenosyl cobyrinate hexaamide + (R)-1-Aminopropan-2-ol <=> ADP + Orthophosphate + Adenosyl cobinamide (R07302, EC 6.3.1.10). Catalysed by adenosylcobinamide-phosphate synthase: Plut_1138.
Step 4: Adenosyl cobinamide <=> Adenosyl cobinamide phosphate. Adenosyl cobinamide + ATP <=> Adenosyl cobinamide phosphate + ADP (R05221, EC 2.7.1.156). Catalysed by adenosylcobinamide kinase / adenosylcobinamide-phosphate guanylyltransferase: Plut_1133. Alternatively: Adenosyl cobinamide + GTP <=> Adenosyl cobinamide phosphate + GDP (R06558, EC 2.7.1.156). Catalysed by adenosylcobinamide kinase / adenosylcobinamide-phosphate guanylyltransferase: Plut_1133.
Alternative to steps 3-4: Adenosyl cobyrinate hexaamide <=> Adenosyl cobinamide phosphate. Adenosyl cobyrinate hexaamide + D-1-Aminopropan-2-ol O-phosphate + ATP <=> Adenosyl cobinamide phosphate + ADP + Orthophosphate (R06529, EC 6.3.1.10). Catalysed by adenosylcobinamide-phosphate synthase: Plut_1138.
Step 5: Adenosyl cobinamide phosphate <=> Adenosine-GDP-cobinamide. Adenosyl cobinamide phosphate + GTP <=> Adenosine-GDP-cobinamide + Diphosphate (R05222, EC 2.7.7.62). Catalysed by adenosylcobinamide kinase / adenosylcobinamide-phosphate guanylyltransferase: Plut_1133.
Step 6: New starting compound: Dimethylbenzimidazole <=> N1-(5-Phospho-alpha-D-ribosyl)-5,6-dimethylbenzimidazole. Nicotinate D-ribonucleotide + Dimethylbenzimidazole <=> Nicotinate + N1-(5-Phospho-alpha-D-ribosyl)-5,6-dimethylbenzimidazole + H+ (R04148, EC 2.4.2.21). Catalysed by nicotinate-nucleotide--dimethylbenzimidazole phosphoribosyltransferase: Plut_1132.
Step 7: N1-(5-Phospho-alpha-D-ribosyl)-5,6-dimethylbenzimidazole <=> alpha-Ribazole. Reaction R04594. No gene is listed for this step.
Step 8: Adenosine-GDP-cobinamide + alpha-Ribazole <=> Cobamide coenzyme. Cobamide coenzyme + GMP <=> Adenosine-GDP-cobinamide + alpha-Ribazole (R05223, EC 2.7.8.26). Catalysed by adenosylcobinamide-GDP ribazoletransferase: Plut_1131.

## Reaction sequence 46 (genes listed for only part of it)
Step 1: GTP <=> 2,5-Diamino-6-(5-phospho-D-ribosylamino)pyrimidin-4(3H)-one. GTP + 4 H2O <=> Formate + 2,5-Diamino-6-(5-phospho-D-ribosylamino)pyrimidin-4(3H)-one + 2 Orthophosphate (R00425, EC 3.5.4.25). Catalysed by 3,4-dihydroxy 2-butanone 4-phosphate synthase / GTP cyclohydrolase II: Plut_1591.
Step 2: 2,5-Diamino-6-(5-phospho-D-ribosylamino)pyrimidin-4(3H)-one <=> 5-Amino-6-(5'-phosphoribosylamino)uracil. 2,5-Diamino-6-(5-phospho-D-ribosylamino)pyrimidin-4(3H)-one + H2O <=> 5-Amino-6-(5'-phosphoribosylamino)uracil + Ammonia (R03459, EC 3.5.4.26). Catalysed by diaminohydroxyphosphoribosylaminopyrimidine deaminase / 5-amino-6-(5-phosphoribosylamino)uracil reductase: Plut_0727.
Step 3: 5-Amino-6-(5'-phosphoribosylamino)uracil <=> 5-Amino-6-(5'-phospho-D-ribitylamino)uracil. 5-Amino-6-(5'-phospho-D-ribitylamino)uracil + NADP+ <=> 5-Amino-6-(5'-phosphoribosylamino)uracil + NADPH + H+ (R03458, EC 1.1.1.193). Catalysed by diaminohydroxyphosphoribosylaminopyrimidine deaminase / 5-amino-6-(5-phosphoribosylamino)uracil reductase: Plut_0727.
Step 4: 5-Amino-6-(5'-phospho-D-ribitylamino)uracil <=> 5-Amino-6-(1-D-ribitylamino)uracil. Reaction R07280. No gene is listed for this step.
Step 5: New starting compound: D-Ribulose 5-phosphate <=> L-3,4-Dihydroxybutan-2-one 4-phosphate. D-Ribulose 5-phosphate <=> L-3,4-Dihydroxybutan-2-one 4-phosphate + Formate (R07281, EC 4.1.99.12). Catalysed by 3,4-dihydroxy 2-butanone 4-phosphate synthase / GTP cyclohydrolase II: Plut_1591.
Step 6: 5-Amino-6-(1-D-ribitylamino)uracil + L-3,4-Dihydroxybutan-2-one 4-phosphate <=> 6,7-Dimethyl-8-(D-ribityl)lumazine. 5-Amino-6-(1-D-ribitylamino)uracil + L-3,4-Dihydroxybutan-2-one 4-phosphate <=> 6,7-Dimethyl-8-(D-ribityl)lumazine + 2 H2O + Orthophosphate (R04457, EC 2.5.1.78). Catalysed by 6,7-dimethyl-8-ribityllumazine synthase: Plut_1989.
Step 7: 6,7-Dimethyl-8-(D-ribityl)lumazine <=> Riboflavin. 2 6,7-Dimethyl-8-(D-ribityl)lumazine <=> Riboflavin + 5-Amino-6-(1-D-ribitylamino)uracil (R00066, EC 2.5.1.9). Catalysed by riboflavin synthase: Plut_0731.
Step 8: Riboflavin <=> FMN. ATP + Riboflavin <=> ADP + FMN (R00549, EC 2.7.1.26). Catalysed by riboflavin kinase / FMN adenylyltransferase: Plut_1776.
Step 9: FMN <=> FAD. ATP + FMN <=> Diphosphate + FAD (R00161, EC 2.7.7.2). Catalysed by riboflavin kinase / FMN adenylyltransferase: Plut_1776.

## Reaction sequence 47
Step 1: ADP <=> dADP. dADP + Thioredoxin disulfide + H2O <=> Thioredoxin + ADP (R02017, EC 1.17.4.1). Catalysed by ribonucleoside-diphosphate reductase alpha chain: Plut_0577.
Step 2: dADP <=> dATP. ATP + dADP <=> ADP + dATP (R01137, EC 2.7.4.6). Catalysed by nucleoside-diphosphate kinase: Plut_0229.
Step 3: New starting compound: GDP <=> dGDP. dGDP + Thioredoxin disulfide + H2O <=> GDP + Thioredoxin (R02019, EC 1.17.4.1). Catalysed by ribonucleoside-diphosphate reductase alpha chain: Plut_0577.
Step 4: dGDP <=> dGTP. ATP + dGDP <=> ADP + dGTP (R01857, EC 2.7.4.6). Catalysed by nucleoside-diphosphate kinase: Plut_0229.
Step 5: New starting compound: CDP <=> dCDP. dCDP + Thioredoxin disulfide + H2O <=> Thioredoxin + CDP (R02024, EC 1.17.4.1). Catalysed by ribonucleoside-diphosphate reductase alpha chain: Plut_0577.
Step 6: dCDP <=> dCTP. ATP + dCDP <=> ADP + dCTP (R02326, EC 2.7.4.6). Catalysed by nucleoside-diphosphate kinase: Plut_0229.
Step 7: New starting compound: UDP <=> dUDP. dUDP + Thioredoxin disulfide + H2O <=> Thioredoxin + UDP (R02018, EC 1.17.4.1). Catalysed by ribonucleoside-diphosphate reductase alpha chain: Plut_0577.
Step 8: dUDP <=> dUTP. ATP + dUDP <=> ADP + dUTP (R02331, EC 2.7.4.6). Catalysed by nucleoside-diphosphate kinase: Plut_0229.

## Reaction sequence 48 (genes listed for only part of it)
Step 1: L-Aspartate <=> 4-Phospho-L-aspartate. Reaction R00480 (Plut_2060, Plut_1983), as in step 1 of reaction sequence 11.
Step 2: 4-Phospho-L-aspartate <=> L-Aspartate 4-semialdehyde. Reaction R02291 (Plut_0277), as in step 2 of reaction sequence 11.
Step 3: L-Aspartate 4-semialdehyde <=> L-Homoserine. Reaction R01773 (Plut_1983), as in step 3 of reaction sequence 11. Alternatively: Reaction R01775 (Plut_1983), as in step 3 of reaction sequence 11.
Step 4: L-Homoserine <=> O-Succinyl-L-homoserine. Succinyl-CoA + L-Homoserine <=> CoA + O-Succinyl-L-homoserine (R01777, EC 2.3.1.46). Catalysed by homoserine O-acetyltransferase/O-succinyltransferase: Plut_0593.
Step 5: O-Succinyl-L-homoserine <=> L-Cystathionine. O-Succinyl-L-homoserine + L-Cysteine <=> L-Cystathionine + Succinate (R03260, EC 2.5.1.48). Catalysed by cystathionine gamma-synthase: Plut_1548, Plut_1563.
Step 6: From the product of step 3: L-Homoserine <=> O-Phospho-L-homoserine. Reaction R01771 (Plut_1986), as in step 4 of reaction sequence 11.
Step 7: O-Phospho-L-homoserine <=> L-Cystathionine. Reaction R13363. No gene is listed for this step.
Step 8: L-Cystathionine <=> L-Homocysteine. Reaction R01286. No gene is listed for this step.
Step 9: L-Homocysteine <=> L-Methionine. 5-Methyltetrahydrofolate + L-Homocysteine <=> Tetrahydrofolate + L-Methionine (R00946, EC 2.1.1.13). Catalysed by 5-methyltetrahydrofolate--homocysteine methyltransferase: Plut_0315.

## Reaction sequence 49 (genes listed for only part of it)
Step 1: Malonyl-[acyl-carrier protein] <=> Malonyl-[acp] methyl ester. S-Adenosyl-L-methionine + Malonyl-[acyl-carrier protein] <=> S-Adenosyl-L-homocysteine + Malonyl-[acp] methyl ester (R09543, EC 2.1.1.197). Catalysed by malonyl-CoA O-methyltransferase: Plut_2067.
Step 2: Malonyl-[acp] methyl ester <=> 3-Ketoglutaryl-[acp] methyl ester. Malonyl-[acp] methyl ester + Malonyl-[acyl-carrier protein] <=> 3-Ketoglutaryl-[acp] methyl ester + CO2 + Acyl-carrier protein (R10115, EC 2.3.1.179). Catalysed by 3-oxoacyl-[acyl-carrier-protein] synthase II: Plut_0129.
Step 3: 3-Ketoglutaryl-[acp] methyl ester <=> 3-Hydroxyglutaryl-[acp] methyl ester. 3-Ketoglutaryl-[acp] methyl ester + NADPH + H+ <=> 3-Hydroxyglutaryl-[acp] methyl ester + NADP+ (R10116, EC 1.1.1.100). Catalysed by 3-oxoacyl-[acyl-carrier protein] reductase: Plut_0131.
Step 4: 3-Hydroxyglutaryl-[acp] methyl ester <=> Enoylglutaryl-[acp] methyl ester. Reaction R10117. No gene is listed for this step.
Step 5: Enoylglutaryl-[acp] methyl ester <=> Glutaryl-[acp] methyl ester. Enoylglutaryl-[acp] methyl ester + NADPH + H+ <=> Glutaryl-[acp] methyl ester + NADP+ (R10118, EC 1.3.1.10). Catalysed by enoyl-[acyl-carrier protein] reductase I: Plut_0458.
Step 6: Glutaryl-[acp] methyl ester <=> 3-Ketopimeloyl-[acp] methyl ester. Glutaryl-[acp] methyl ester + Malonyl-[acyl-carrier protein] <=> 3-Ketopimeloyl-[acp] methyl ester + CO2 + Acyl-carrier protein (R10119, EC 2.3.1.179). Catalysed by 3-oxoacyl-[acyl-carrier-protein] synthase II: Plut_0129.
Step 7: 3-Ketopimeloyl-[acp] methyl ester <=> 3-Hydroxypimeloyl-[acp] methyl ester. 3-Ketopimeloyl-[acp] methyl ester + NADPH + H+ <=> 3-Hydroxypimeloyl-[acp] methyl ester + NADP+ (R10120, EC 1.1.1.100). Catalysed by 3-oxoacyl-[acyl-carrier protein] reductase: Plut_0131.
Step 8: 3-Hydroxypimeloyl-[acp] methyl ester <=> Enoylpimeloyl-[acp] methyl ester. Reaction R10121. No gene is listed for this step.
Step 9: Enoylpimeloyl-[acp] methyl ester <=> Pimeloyl-[acyl-carrier protein] methyl ester. Enoylpimeloyl-[acp] methyl ester + NADPH + H+ <=> Pimeloyl-[acyl-carrier protein] methyl ester + NADP+ (R10122, EC 1.3.1.10). Catalysed by enoyl-[acyl-carrier protein] reductase I: Plut_0458.
Step 10: Pimeloyl-[acyl-carrier protein] methyl ester <=> Pimeloyl-[acyl-carrier protein]. Pimeloyl-[acyl-carrier protein] methyl ester + H2O <=> Pimeloyl-[acyl-carrier protein] + Methanol (R09725, EC 3.1.1.85). Catalysed by pimeloyl-[acyl-carrier protein] methyl ester esterase: Plut_2068.

## Reaction sequence 50
Step 1: L-Glutamine <=> Carbamoyl phosphate. 2 ATP + L-Glutamine + HCO3- + H2O <=> 2 ADP + Orthophosphate + L-Glutamate + Carbamoyl phosphate (R00575, EC 6.3.5.5). Catalysed by carbamoyl-phosphate synthase large subunit: Plut_1592, Plut_1651; carbamoyl-phosphate synthase small subunit: Plut_0156.
Step 2: Carbamoyl phosphate <=> N-Carbamoyl-L-aspartate. Carbamoyl phosphate + L-Aspartate <=> Orthophosphate + N-Carbamoyl-L-aspartate (R01397, EC 2.1.3.2). Catalysed by aspartate carbamoyltransferase catalytic subunit: Plut_0492.

The pathway described above: Metabolic pathways - Pelodictyon luteolum
KEGG pathway plt01100
